Cardiolipin Biosynthesis CL(20:2(11Z,14Z)/22:5(4Z,7Z,10Z,13Z,16Z)/22:5(4Z,7Z,10Z,13Z,16Z)/18:0) (SMP0340104)

Organism: Mus musculus
Category: Metabolite Pathway / Metabolic

Summary
Cardiolipin (CL) is an important component of the inner mitochondrial membrane where it constitutes about 20% of the total lipid composition. It is essential for the optimal function of numerous enzymes that are involved in mitochondrial energy metabolism (Wikipedia). Cardiolipin biosynthesis occurs mainly in the mitochondria, but there also exists an alternative synthesis route for CDP-diacylglycerol that takes place in the endoplasmic reticulum. This second route may supplement this pathway. All membrane-localized enzymes are coloured dark green in the image. First, dihydroxyacetone phosphate (or glycerone phosphate) from glycolysis is used by the cytosolic enzyme glycerol-3-phosphate dehydrogenase [NAD(+)] to synthesize sn-glycerol 3-phosphate. Second, the mitochondrial outer membrane enzyme glycerol-3-phosphate acyltransferase esterifies an acyl-group to the sn-1 position of sn-glycerol 3-phosphate to form 1-acyl-sn-glycerol 3-phosphate (lysophosphatidic acid or LPA). Third, the enzyme 1-acyl-sn-glycerol-3-phosphate acyltransferase converts LPA into phosphatidic acid (PA or 1,2-diacyl-sn-glycerol 3-phosphate) by esterifying an acyl-group to the sn-2 position of the glycerol backbone. PA is then transferred to the inner mitochondrial membrane to continue cardiolipin synthesis. Fourth, magnesium-dependent phosphatidate cytidylyltransferase catalyzes the conversion of PA into CDP-diacylglycerol. Fifth, CDP-diacylglycerol--glycerol-3-phosphate 3-phosphatidyltransferase synthesizes phosphatidylglycerophosphate (PGP). Sixth, phosphatidylglycerophosphatase and protein-tyrosine phosphatase dephosphorylates PGP to form phosphatidylglycerol (PG). Last, cardiolipin synthase catalyzes the synthesis of cardiolipin by transferring a phosphatidyl group from a second CDP-diacylglycerol to PG. It requires a divalent metal cation cofactor.

References
PMID 3027100, PMID 3755721, PMID 3015943, PMID 1721057, PMID 16682971, PMID 16141072